glutathione-peroxide redox reactions in an organism or community that the file does not name
Subsystem of GCA_000828055.2 (dienerlab/2026_strain_course), a genome-scale metabolic model of an organism or community that the file does not name. It holds 5 reactions and 3 genes.

1. glutathione:NAD+ oxidoreductase, EC 1.8.1.7
   NAD + 2 GSH ⇌ H+ + NADH + Oxidized glutathione  (cytosol)
   Genes: CP010523_2_242 or CP010523_2_4116

2. glutathione:NADP+ oxidoreductase, EC 1.8.1.7
   2 GSH + NADP ⇌ H+ + Oxidized glutathione + NADPH  (cytosol)
   Genes: CP010523_2_242 or CP010523_2_4116

3. Glutathione:hydrogen-peroxide oxidoreductase, EC 1.11.1.9
   H2O2 + 2 GSH → 2 H2O + Oxidized glutathione  (cytosol)
   Genes: CP010523_2_2030

4. Glutathione: 5-HPETE oxidoreductase, EC 1.11.1.9
   2 GSH + 5(S)-HPETE → H2O + Oxidized glutathione + 5-HETE  (cytosol)
   Genes: CP010523_2_2030

5. Glutathione: 15-HPETE oxidoreductase, EC 1.11.1.9
   2 GSH + 15(S)-HPETE → H2O + Oxidized glutathione + 15(S)-HETE  (cytosol)
   Genes: CP010523_2_2030